# Flavin Biosynthesis (SMP0473705)

Organism: Escherichia coli O157:H7 str. TW14359
Category: Metabolite Pathway / Metabolic
Propagated by homology from SMP0001985

## Description
The process of flavin biosynthesis starts with GTP being metabolized by interacting with 3 molecules of water through a GTP cyclohydrolase resulting in a release of formic acid, a pyrophosphate, two hydrog ions and 2,5-diamino-6-(5-phospho-D-ribosylamino)pyrimidin-4(3H)-one or 2,5-Diamino-6-hydroxy-4-(5-phosphoribosylamino)pyrimidine. Either of these compounds interacts with a water molecule and a hydrogen ion through a fused diaminohydroxyphosphoribosylaminopyrimidine deaminase / 5-amino-6-(5-phosphoribosylamino)uracil reductase resulting in an ammonium and 5-amino-6-(5-phospho-D-ribosylamino)uracil. This compound then interacts with a hydrogen ion through a NADPH dependent fused diaminohydroxyphosphoribosylaminopyrimidine deaminase / 5-amino-6-(5-phosphoribosylamino)uracil reductase resulting in the release of a NADP and a 5-amino-6-(5-phospho-D-ribitylamino)uracil. This compound then interacts with a water molecule through a 5-amino-6-(5-phospho-D-ribitylamino)uracil phosphatase resulting in a release of a phosphate, and a 5-amino-6-(D-ribitylamino)uracil. D-ribulose 5-phosphate interacts with a3,4-dihydroxy-2-butanone 4-phosphate synthase resulting in the release of formic acid, a hydrogen ion and 1-deoxy-L-glycero-tetrulose 4-phosphate. A 5-amino-6-(D-ribitylamino)uracil and 1-deoxy-L-glycero-tetrulose 4-phosphate interact through a 6,7-dimethyl-8-ribityllumazine synthase resulting in the release of 2 water molecules, a phosphate, a hydrogen ion and a 6,7-dimethyl-8-(1-D-ribityl)lumazine. The latter compound then interacts with a hydrogen ion through a riboflavin synthase resulting in the release of a riboflavin and a 5-amino-6-(d-ribitylamino)uracil. The riboflavin is then phosphorylated through an ATP dependent riboflavin kinase resulting in the release of a ADP, a hydrogen ion and a FLAVIN MONONUCLEOTIDE. The flavin mononucleotide interad with a hydrogen ion and an ATP through the riboflavin kinase resulting in the release of a pyrophosphate and Flavin Adenine dinucleotide. This compound is then exported into the periplasm through a FMN/FAD exporter.

## References
PMID 1665332, PMID 8304099, PMID 9278503, PMID 1406588, PMID 16738553, PMID 2254268, PMID 1379743, PMID 9022701, PMID 9023191, PMID 9097039, PMID 12927541, PMID 2985604, PMID 1630901